# Carbon metabolism - Pseudoalteromonas sp. NC201
KEGG pathway psen01200
Organism: Pseudoalteromonas sp. NC201 (Prokaryotes > Bacteria > other Gammaproteobacteria > Pseudoalteromonas)
The steps and any description are KEGG's general ones. This genome's genes are matched to them by orthology.
Class: Pathway map

[Pentose phosphate pathway (Pentose phosphate cycle) (module M00004, complete in this genome)]
Step 1: beta-D-Glucose 6-phosphate => D-Glucono-1,5-lactone 6-phosphate. beta-D-Glucose 6-phosphate + NADP+ <=> D-Glucono-1,5-lactone 6-phosphate + NADPH + H+ (R02736, EC 1.1.1.363, 1.1.1.49). Catalysed by glucose-6-phosphate 1-dehydrogenase: zwf (PNC201_06675). Alternatively: beta-D-Glucose 6-phosphate + NAD+ <=> D-Glucono-1,5-lactone 6-phosphate + NADH + H+ (R10907, EC 1.1.1.363). Catalysed by glucose-6-phosphate 1-dehydrogenase: zwf.
Step 2: D-Glucono-1,5-lactone 6-phosphate => 6-Phospho-D-gluconate. D-Glucono-1,5-lactone 6-phosphate + H2O <=> 6-Phospho-D-gluconate (R02035, EC 3.1.1.31). Catalysed by 6-phosphogluconolactonase: pgl (PNC201_06680).
Step 3: 6-Phospho-D-gluconate => D-Ribulose 5-phosphate. 6-Phospho-D-gluconate + NADP+ <=> D-Ribulose 5-phosphate + CO2 + NADPH + H+ (R01528, EC 1.1.1.44). Catalysed by 6-phosphogluconate dehydrogenase: gnd (PNC201_09150). Alternatively: 6-Phospho-D-gluconate + NAD+ <=> D-Ribulose 5-phosphate + CO2 + NADH + H+ (R10221, EC 1.1.1.343). Catalysed by 6-phosphogluconate dehydrogenase: gnd.
Step 4: D-Ribulose 5-phosphate <=> D-Xylulose 5-phosphate (R01529, EC 5.1.3.1). Catalysed by ribulose-phosphate 3-epimerase: rpe (PNC201_16125).
Step 5: From the product of step 3: D-Ribulose 5-phosphate <=> D-Ribose 5-phosphate. D-Ribose 5-phosphate <=> D-Ribulose 5-phosphate (R01056, EC 5.3.1.6). Catalysed by ribose 5-phosphate isomerase A: rpiA (PNC201_13690).
Step 6: D-Ribose 5-phosphate + D-Xylulose 5-phosphate <=> Sedoheptulose 7-phosphate + D-Glyceraldehyde 3-phosphate. Sedoheptulose 7-phosphate + D-Glyceraldehyde 3-phosphate <=> D-Ribose 5-phosphate + D-Xylulose 5-phosphate (R01641, EC 2.2.1.1). Catalysed by transketolase: tktA (PNC201_14145).
Step 7: Sedoheptulose 7-phosphate + D-Glyceraldehyde 3-phosphate <=> D-Erythrose 4-phosphate + D-Fructose 6-phosphate (R08575, EC 2.2.1.2). Catalysed by transaldolase: tal (PNC201_13475).
Step 8: D-Erythrose 4-phosphate + D-Xylulose 5-phosphate <=> D-Fructose 6-phosphate + D-Glyceraldehyde 3-phosphate. D-Fructose 6-phosphate + D-Glyceraldehyde 3-phosphate <=> D-Erythrose 4-phosphate + D-Xylulose 5-phosphate (R01067, EC 2.2.1.1). Catalysed by transketolase: tktA.
Step 9: D-Fructose 6-phosphate <=> alpha-D-Glucose 6-phosphate. alpha-D-Glucose 6-phosphate <=> D-Fructose 6-phosphate (R13199, EC 5.3.1.9). Catalysed by glucose-6-phosphate isomerase: pgi (PNC201_06670).
Step 10: alpha-D-Glucose 6-phosphate <=> beta-D-Glucose 6-phosphate (R02739, EC 5.3.1.9). Catalysed by glucose-6-phosphate isomerase: pgi.

[Glycolysis (Embden-Meyerhof pathway), glucose => pyruvate (module M00001, complete in this genome)]
Step 1: alpha-D-Glucose => alpha-D-Glucose 6-phosphate. ATP + alpha-D-Glucose <=> ADP + alpha-D-Glucose 6-phosphate (R01786, EC 2.7.1.2). Catalysed by glucokinase: glk (PNC201_07045); glucokinase: mak (PNC201_17620).
Step 2: alpha-D-Glucose 6-phosphate <=> D-Fructose 6-phosphate. Reaction R13199 (pgi), as in step 9 of module M00004.
Step 3: D-Fructose 6-phosphate => D-Fructose 1,6-bisphosphate. ATP + D-Fructose 6-phosphate <=> ADP + D-Fructose 1,6-bisphosphate (R00756, EC 2.7.1.11). Catalysed by 6-phosphofructokinase 1: pfkA (PNC201_14070).
Step 4: D-Fructose 1,6-bisphosphate <=> Glycerone phosphate + D-Glyceraldehyde 3-phosphate (R01068, EC 4.1.2.13). Catalysed by fructose-bisphosphate aldolase, class II: fbaA (PNC201_14905).
Step 5: Glycerone phosphate <=> D-Glyceraldehyde 3-phosphate. D-Glyceraldehyde 3-phosphate <=> Glycerone phosphate (R01015, EC 5.3.1.1). Catalysed by triosephosphate isomerase (TIM): tpiA (PNC201_10395).
Step 6: D-Glyceraldehyde 3-phosphate <=> 3-Phospho-D-glyceroyl phosphate. D-Glyceraldehyde 3-phosphate + Orthophosphate + NAD+ <=> 3-Phospho-D-glyceroyl phosphate + NADH + H+ (R01061, EC 1.2.1.12). Catalysed by glyceraldehyde 3-phosphate dehydrogenase (phosphorylating): gap1 (PNC201_07065), gap2 (PNC201_07265).
Step 7: 3-Phospho-D-glyceroyl phosphate <=> 3-Phospho-D-glycerate. ATP + 3-Phospho-D-glycerate <=> ADP + 3-Phospho-D-glyceroyl phosphate (R01512, EC 2.7.2.3). Catalysed by phosphoglycerate kinase: pgk (PNC201_14910).
Step 8: 3-Phospho-D-glycerate <=> 2-Phospho-D-glycerate. 2-Phospho-D-glycerate <=> 3-Phospho-D-glycerate (R01518, EC 5.4.2.12). Catalysed by 2,3-bisphosphoglycerate-independent phosphoglycerate mutase: gpmI (PNC201_14790).
Step 9: 2-Phospho-D-glycerate <=> Phosphoenolpyruvate. 2-Phospho-D-glycerate <=> Phosphoenolpyruvate + H2O (R00658, EC 4.2.1.11). Catalysed by enolase 1/2/3: eno (PNC201_05565).
Step 10: Phosphoenolpyruvate => Pyruvate. ATP + Pyruvate <=> ADP + Phosphoenolpyruvate (R00200, EC 2.7.1.40). Catalysed by pyruvate kinase: pykA (PNC201_09155).

[Citrate cycle (TCA cycle, Krebs cycle) (module M00009, complete in this genome)]
Step 1: Acetyl-CoA + Oxaloacetate <=> Citrate. Citrate + CoA <=> Acetyl-CoA + H2O + Oxaloacetate (R00351, EC 2.3.3.1, 2.3.3.5). Catalysed by citrate synthase: gltA (PNC201_07985); 2-methylcitrate synthase: prpC (PNC201_21060).
Step 2: Citrate => Isocitrate. Citrate <=> cis-Aconitate + H2O (R01325, EC 4.2.1.3). Catalysed by aconitate hydratase: acn (PNC201_01430); aconitate hydratase 2 / 2-methylisocitrate dehydratase: acnB (PNC201_00655). Then: Isocitrate <=> cis-Aconitate + H2O (R01900, EC 4.2.1.3). Catalysed by aconitate hydratase: acn; aconitate hydratase 2 / 2-methylisocitrate dehydratase: acnB. Alternatively: Citrate <=> Isocitrate (R01324, EC 4.2.1.3). Catalysed by aconitate hydratase: acn; aconitate hydratase 2 / 2-methylisocitrate dehydratase: acnB.
Step 3: Isocitrate => 2-Oxoglutarate. Isocitrate + NADP+ <=> Oxalosuccinate + NADPH + H+ (R01899, EC 1.1.1.42). Catalysed by isocitrate dehydrogenase: icd1 (PNC201_09460). Then: Oxalosuccinate <=> 2-Oxoglutarate + CO2 (R00268, EC 1.1.1.42). Catalysed by isocitrate dehydrogenase: icd1. Alternatively: Isocitrate + NADP+ <=> 2-Oxoglutarate + CO2 + NADPH + H+ (R00267, EC 1.1.1.42). Catalysed by isocitrate dehydrogenase: icd1. Alternatively: Isocitrate + NAD+ <=> 2-Oxoglutarate + CO2 + NADH + H+ (R00709, EC 1.1.1.41). Catalysed by isocitrate dehydrogenase (NAD+): icd2 (PNC201_19395).
Step 4: 2-Oxoglutarate + Enzyme N6-(lipoyl)lysine => [Dihydrolipoyllysine-residue succinyltransferase] S-succinyldihydrolipoyllysine. 2-Oxoglutarate + Thiamin diphosphate <=> 3-Carboxy-1-hydroxypropyl-ThPP + CO2 (R00621, EC 1.2.4.2). Catalysed by 2-oxoglutarate dehydrogenase E1 component: sucA (PNC201_08010). Then: 3-Carboxy-1-hydroxypropyl-ThPP + Enzyme N6-(lipoyl)lysine <=> [Dihydrolipoyllysine-residue succinyltransferase] S-succinyldihydrolipoyllysine + Thiamin diphosphate (R03316, EC 1.2.4.2). Catalysed by 2-oxoglutarate dehydrogenase E1 component: sucA. Alternatively: 2-Oxoglutarate + Enzyme N6-(lipoyl)lysine <=> [Dihydrolipoyllysine-residue succinyltransferase] S-succinyldihydrolipoyllysine + CO2 (R01700, EC 1.2.4.2). Catalysed by 2-oxoglutarate dehydrogenase E1 component: sucA.
Step 5: [Dihydrolipoyllysine-residue succinyltransferase] S-succinyldihydrolipoyllysine => Succinyl-CoA + Enzyme N6-(dihydrolipoyl)lysine. Succinyl-CoA + Enzyme N6-(dihydrolipoyl)lysine <=> CoA + [Dihydrolipoyllysine-residue succinyltransferase] S-succinyldihydrolipoyllysine (R02570, EC 2.3.1.61). Catalysed by 2-oxoglutarate dehydrogenase E2 component (dihydrolipoamide succinyltransferase): sucB1 (PNC201_08015).
Step 6: Enzyme N6-(dihydrolipoyl)lysine => Enzyme N6-(lipoyl)lysine. Enzyme N6-(dihydrolipoyl)lysine + NAD+ <=> Enzyme N6-(lipoyl)lysine + NADH + H+ (R07618, EC 1.8.1.4). Catalysed by dihydrolipoyl dehydrogenase: lpdA (PNC201_03850), pdhD (PNC201_20110).
Step 7: Succinyl-CoA <=> Succinate. ATP + Succinate + CoA <=> ADP + Orthophosphate + Succinyl-CoA (R00405, EC 6.2.1.5). Catalysed by succinyl-CoA synthetase alpha subunit: sucD (PNC201_08025); succinyl-CoA synthetase beta subunit: sucC (PNC201_08020).
Step 8: Succinate <=> Fumarate. Quinone + Succinate <=> Hydroquinone + Fumarate (R02164, EC 1.3.5.1). Catalysed by succinate dehydrogenase flavoprotein subunit: sdhA (PNC201_08000); succinate dehydrogenase iron-sulfur subunit: sdhB (PNC201_08005); succinate dehydrogenase cytochrome b subunit: sdhC (PNC201_07990); succinate dehydrogenase membrane anchor subunit: sdhD (PNC201_07995).
Step 9: Fumarate <=> (S)-Malate. (S)-Malate <=> Fumarate + H2O (R01082, EC 4.2.1.2). Catalysed by fumarate hydratase, class I: fumB (PNC201_06175); fumarate hydratase, class II: fumC (PNC201_00190).
Step 10: (S)-Malate <=> Oxaloacetate. (S)-Malate + NAD+ <=> Oxaloacetate + NADH + H+ (R00342, EC 1.1.1.37). Catalysed by malate dehydrogenase: mdh2 (PNC201_13700).

[Methylcitrate cycle (module M00982, complete in this genome)]
Step 1: Oxaloacetate + Propanoyl-CoA <=> 2-Methylcitrate. 2-Methylcitrate + CoA <=> Propanoyl-CoA + Oxaloacetate + H2O (R00931, EC 2.3.3.5). Catalysed by 2-methylcitrate synthase: prpC.
Step 2: 2-Methylcitrate => 2-Methyl-trans-aconitate. 2-Methylcitrate <=> 2-Methyl-trans-aconitate + H2O (R11263, EC 4.2.1.117). Catalysed by 2-methylcitrate dehydratase (2-methyl-trans-aconitate forming): acnA (PNC201_21065).
Step 3: 2-Methyl-trans-aconitate <=> (Z)-But-2-ene-1,2,3-tricarboxylate (R11264, EC 5.3.3.-). Catalysed by 2-methylaconitate isomerase: mii (PNC201_21070).
Step 4: (Z)-But-2-ene-1,2,3-tricarboxylate <=> (2S,3R)-3-Hydroxybutane-1,2,3-tricarboxylate. (2S,3R)-3-Hydroxybutane-1,2,3-tricarboxylate <=> (Z)-But-2-ene-1,2,3-tricarboxylate + H2O (R04425, EC 4.2.1.99). Catalysed by aconitate hydratase 2 / 2-methylisocitrate dehydratase: acnB; aconitate hydratase A / 2-methylisocitrate dehydratase: acn.
Step 5: (2S,3R)-3-Hydroxybutane-1,2,3-tricarboxylate <=> Succinate. (2S,3R)-3-Hydroxybutane-1,2,3-tricarboxylate <=> Pyruvate + Succinate (R00409, EC 4.1.3.30). Catalysed by isocitrate/methylisocitrate lyase: PNC201_19660; methylisocitrate lyase: prpB2 (PNC201_21055).
Step 6: Succinate <=> Fumarate. Reaction R02164 (sdhA, sdhB, sdhC, sdhD), as in step 8 of module M00009.
Step 7: Fumarate <=> (S)-Malate. Reaction R01082 (fumB, fumC), as in step 9 of module M00009.
Step 8: (S)-Malate <=> Oxaloacetate. Reaction R00342 (mdh2), as in step 10 of module M00009.

[Glyoxylate cycle (module M00012, complete in this genome)]
Step 1: Acetyl-CoA + Oxaloacetate <=> Citrate. Reaction R00351 (gltA, prpC), as in step 1 of module M00009.
Step 2: Citrate => cis-Aconitate. Reaction R01325 (acn, acnB), as in step 2 of module M00009.
Step 3: cis-Aconitate => Isocitrate. Reaction R01900 (acn, acnB), as in step 2 of module M00009.
Step 4: Isocitrate => Glyoxylate. Isocitrate <=> Succinate + Glyoxylate (R00479, EC 4.1.3.1). Catalysed by isocitrate/methylisocitrate lyase: PNC201_19660.
Step 5: Acetyl-CoA + Glyoxylate <=> (S)-Malate. (S)-Malate + CoA <=> Acetyl-CoA + H2O + Glyoxylate (R00472, EC 2.3.3.9). Catalysed by malate synthase: glcB2 (PNC201_19665).
Step 6: (S)-Malate <=> Oxaloacetate. Reaction R00342 (mdh2), as in step 10 of module M00009.

[Entner-Doudoroff pathway, glucose-6P => glyceraldehyde-3P + pyruvate (module M00008, complete in this genome)]
Step 1: beta-D-Glucose 6-phosphate => D-Glucono-1,5-lactone 6-phosphate. Reaction R02736 (zwf), as in step 1 of module M00004.
Step 2: D-Glucono-1,5-lactone 6-phosphate => 6-Phospho-D-gluconate. Reaction R02035 (pgl), as in step 2 of module M00004.
Step 3: 6-Phospho-D-gluconate => 2-Dehydro-3-deoxy-6-phospho-D-gluconate. 6-Phospho-D-gluconate <=> 2-Dehydro-3-deoxy-6-phospho-D-gluconate + H2O (R02036, EC 4.2.1.12). Catalysed by phosphogluconate dehydratase: edd (PNC201_07055).
Step 4: 2-Dehydro-3-deoxy-6-phospho-D-gluconate <=> D-Glyceraldehyde 3-phosphate + Pyruvate (R05605, EC 4.1.2.14). Catalysed by 2-dehydro-3-deoxyphosphogluconate aldolase / (4S)-4-hydroxy-2-oxoglutarate aldolase: eda (PNC201_07060).

[Glycine cleavage system (module M00621, complete in this genome)]
Step 1: Glycine + Lipoylprotein <=> [Protein]-S8-aminomethyldihydrolipoyllysine + CO2 (R03425, EC 1.4.4.2). Catalysed by glycine cleavage system P protein (glycine dehydrogenase): gcvP (PNC201_04290).
Step 2: [Protein]-S8-aminomethyldihydrolipoyllysine + Tetrahydrofolate <=> Dihydrolipoylprotein + 5,10-Methylenetetrahydrofolate + Ammonia (R04125, EC 2.1.2.10). Catalysed by glycine cleavage system T protein (aminomethyltransferase): gcvT2 (PNC201_04280).
Step 3: Dihydrolipoylprotein => Lipoylprotein. Dihydrolipoylprotein + NAD+ <=> Lipoylprotein + NADH + H+ (R03815, EC 1.8.1.4). Catalysed by dihydrolipoyl dehydrogenase: lpdA, pdhD.
Step 4: From the substrate of step 2: Glycine + Tetrahydrofolate => Ammonia + 5,10-Methylenetetrahydrofolate. Glycine + Tetrahydrofolate + NAD+ <=> 5,10-Methylenetetrahydrofolate + Ammonia + CO2 + NADH + H+ (R01221, EC 1.4.1.27). Catalysed by glycine cleavage system P protein (glycine dehydrogenase): gcvP; dihydrolipoyl dehydrogenase: lpdA, pdhD; glycine cleavage system T protein (aminomethyltransferase): gcvT2; glycine cleavage system H protein: gcvH (PNC201_04285).

[Serine biosynthesis, glycerate-3P => serine (module M00020, complete in this genome)]
Step 1: 3-Phospho-D-glycerate => 3-Phosphonooxypyruvate. 3-Phospho-D-glycerate + NAD+ <=> 3-Phosphonooxypyruvate + NADH + H+ (R01513, EC 1.1.1.95). Catalysed by D-3-phosphoglycerate dehydrogenase / 2-oxoglutarate reductase: serA (PNC201_13695).
Step 2: 3-Phosphonooxypyruvate => O-Phospho-L-serine. O-Phospho-L-serine + 2-Oxoglutarate <=> 3-Phosphonooxypyruvate + L-Glutamate (R04173, EC 2.6.1.52). Catalysed by phosphoserine aminotransferase: serC (PNC201_09070).
Step 3: O-Phospho-L-serine => L-Serine. O-Phospho-L-serine + H2O <=> L-Serine + Orthophosphate (R00582, EC 3.1.3.3). Catalysed by phosphoserine phosphatase: serB (PNC201_03795).

[Cysteine biosynthesis, serine => cysteine (module M00021, complete in this genome)]
Step 1: L-Serine => O-Acetyl-L-serine. L-Serine + Acetyl-CoA <=> O-Acetyl-L-serine + CoA (R00586, EC 2.3.1.30). Catalysed by serine O-acetyltransferase: cysE2 (PNC201_14385).
Step 2: O-Acetyl-L-serine + Hydrogen sulfide => L-Cysteine. O-Acetyl-L-serine + Hydrogen sulfide <=> L-Cysteine + Acetate (R00897, EC 2.5.1.47). Catalysed by cysteine synthase: cysK (PNC201_06825).

[Phosphate acetyltransferase-acetate kinase pathway, acetyl-CoA => acetate (module M00579, complete in this genome)]
Step 1: Acetyl-CoA <=> Acetyl phosphate. Acetyl-CoA + Orthophosphate <=> CoA + Acetyl phosphate (R00230, EC 2.3.1.8). Catalysed by phosphate acetyltransferase: pta (PNC201_10230).
Step 2: Acetyl phosphate <=> Acetate. ATP + Acetate <=> ADP + Acetyl phosphate (R00315, EC 2.7.2.1). Catalysed by acetate kinase: ackA (PNC201_10225).

[Reductive pentose phosphate cycle (Calvin cycle) (module M00165, partly present)]
Step 1: CO2 + D-Ribulose 1,5-bisphosphate => 3-Phospho-D-glycerate. Reaction R00024. No gene is listed for this step.
Step 2: 3-Phospho-D-glycerate <=> 3-Phospho-D-glyceroyl phosphate. Reaction R01512 (pgk), as in step 7 of module M00001.
Step 3: 3-Phospho-D-glyceroyl phosphate <=> D-Glyceraldehyde 3-phosphate. Reaction R01061 (gap1, gap2), as in step 6 of module M00001.
Step 4: D-Glyceraldehyde 3-phosphate <=> Glycerone phosphate. Reaction R01015 (tpiA), as in step 5 of module M00001.
Step 5: D-Glyceraldehyde 3-phosphate + Glycerone phosphate <=> D-Fructose 1,6-bisphosphate. Reaction R01068 (fbaA), as in step 4 of module M00001.
Step 6: D-Fructose 1,6-bisphosphate => D-Fructose 6-phosphate. D-Fructose 1,6-bisphosphate + H2O <=> D-Fructose 6-phosphate + Orthophosphate (R00762, EC 3.1.3.11). Catalysed by fructose-1,6-bisphosphatase I: fbp (PNC201_02315).
Step 7: D-Fructose 6-phosphate + D-Glyceraldehyde 3-phosphate <=> D-Erythrose 4-phosphate + D-Xylulose 5-phosphate. Reaction R01067 (tktA), as in step 8 of module M00004.
Step 8: D-Erythrose 4-phosphate + Glycerone phosphate => Sedoheptulose 1,7-bisphosphate. Sedoheptulose 1,7-bisphosphate <=> Glycerone phosphate + D-Erythrose 4-phosphate (R01829, EC 4.1.2.13). Catalysed by fructose-bisphosphate aldolase, class II: fbaA.
Step 9: From the product of step 7: D-Erythrose 4-phosphate + D-Fructose 6-phosphate <=> Sedoheptulose 7-phosphate + D-Glyceraldehyde 3-phosphate. Reaction R08575 (tal), as in step 7 of module M00004.
Step 10: From the product of step 8: Sedoheptulose 1,7-bisphosphate => Sedoheptulose 7-phosphate. Reaction R01845. No gene is listed for this step.
Step 11: Sedoheptulose 7-phosphate + D-Glyceraldehyde 3-phosphate <=> D-Ribose 5-phosphate + D-Xylulose 5-phosphate. Reaction R01641 (tktA), as in step 6 of module M00004.
Step 12: D-Ribose 5-phosphate <=> D-Ribulose 5-phosphate. Reaction R01056 (rpiA), as in step 5 of module M00004.
Step 13: From the product of step 11: D-Xylulose 5-phosphate <=> D-Ribulose 5-phosphate. Reaction R01529 (rpe), as in step 4 of module M00004.
Step 14: D-Ribulose 5-phosphate => D-Ribulose 1,5-bisphosphate. Reaction R01523. No gene is listed for this step.

[Formaldehyde assimilation, serine pathway (module M00346, partly present)]
Step 1: Glycine => L-Serine. 5,10-Methylenetetrahydrofolate + Glycine + H2O <=> Tetrahydrofolate + L-Serine (R00945, EC 2.1.2.1). Catalysed by glycine hydroxymethyltransferase: glyA (PNC201_13375).
Step 2: L-Serine => Hydroxypyruvate. Reaction R00588. No gene is listed for this step.
Step 3: Hydroxypyruvate => D-Glycerate. D-Glycerate + NAD+ <=> Hydroxypyruvate + NADH + H+ (R01388, EC 1.1.1.29). Catalysed by glycerate dehydrogenase: PNC201_13770.
Step 4: D-Glycerate => 2-Phospho-D-glycerate. Reaction R08572. No gene is listed for this step.
Step 5: 2-Phospho-D-glycerate <=> Phosphoenolpyruvate. Reaction R00658 (eno), as in step 9 of module M00001.
Step 6: Phosphoenolpyruvate => Oxaloacetate. Orthophosphate + Oxaloacetate <=> H2O + Phosphoenolpyruvate + CO2 (R00345, EC 4.1.1.31). Catalysed by phosphoenolpyruvate carboxylase: ppc (PNC201_18575).
Step 7: Oxaloacetate <=> (S)-Malate. Reaction R00342 (mdh2), as in step 10 of module M00009.
Step 8: (S)-Malate => L-Malyl-CoA. Reaction R01256. No gene is listed for this step.
Step 9: L-Malyl-CoA <=> Glyoxylate. Reaction R00473. No gene is listed for this step.
Step 10: Glyoxylate => Glycine. Reaction R00588. No gene is listed for this step.

[Further reactions]
* Acetyl-CoA => Malonyl-CoA. ATP + Acetyl-CoA + HCO3- <=> ADP + Orthophosphate + Malonyl-CoA (R00742, EC 6.4.1.2). Catalysed by acetyl-CoA carboxylase, biotin carboxylase subunit: accC (PNC201_15780); acetyl-CoA carboxylase carboxyl transferase subunit alpha: accA2 (PNC201_11185); acetyl-CoA carboxylase carboxyl transferase subunit beta: accD (PNC201_05510); acetyl-CoA carboxylase biotin carboxyl carrier protein: accB (PNC201_15775).
* 3-Hydroxypropionyl-CoA => Propenoyl-CoA. 3-Hydroxypropionyl-CoA <=> Propenoyl-CoA + H2O (R03045, EC 4.2.1.17). Catalysed by 3-hydroxyacyl-CoA dehydrogenase / enoyl-CoA hydratase / 3-hydroxybutyryl-CoA epimerase: fadJ (PNC201_18055); 3-hydroxyacyl-CoA dehydrogenase / enoyl-CoA hydratase / 3-hydroxybutyryl-CoA epimerase / enoyl-CoA isomerase: fadB (PNC201_00050).
* Crotonoyl-CoA <=> (S)-3-Hydroxybutanoyl-CoA. (S)-3-Hydroxybutanoyl-CoA <=> Crotonoyl-CoA + H2O (R03026, EC 4.2.1.17). Catalysed by 3-hydroxyacyl-CoA dehydrogenase / enoyl-CoA hydratase / 3-hydroxybutyryl-CoA epimerase: fadJ; 3-hydroxyacyl-CoA dehydrogenase / enoyl-CoA hydratase / 3-hydroxybutyryl-CoA epimerase / enoyl-CoA isomerase: fadB.
* (S)-3-Hydroxybutanoyl-CoA <=> Acetoacetyl-CoA. (S)-3-Hydroxybutanoyl-CoA + NAD+ <=> Acetoacetyl-CoA + NADH + H+ (R01975, EC 1.1.1.35). Catalysed by 3-hydroxyacyl-CoA dehydrogenase / enoyl-CoA hydratase / 3-hydroxybutyryl-CoA epimerase: fadJ; 3-hydroxyacyl-CoA dehydrogenase / enoyl-CoA hydratase / 3-hydroxybutyryl-CoA epimerase / enoyl-CoA isomerase: fadB.
* Acetoacetyl-CoA <=> Acetyl-CoA. 2 Acetyl-CoA <=> CoA + Acetoacetyl-CoA (R00238, EC 2.3.1.9). Catalysed by acetyl-CoA C-acetyltransferase: thlA (PNC201_09565).
* Pyruvate => Phosphoenolpyruvate. ATP + Pyruvate + H2O <=> AMP + Phosphoenolpyruvate + Orthophosphate (R00199, EC 2.7.9.2). Catalysed by pyruvate, water dikinase: ppsA (PNC201_19590).
* Acetoacetyl-CoA <=> (R)-3-Hydroxybutanoyl-CoA. (R)-3-Hydroxybutanoyl-CoA + NADP+ <=> Acetoacetyl-CoA + NADPH + H+ (R01977, EC 1.1.1.36). Catalysed by acetoacetyl-CoA reductase: phbB (PNC201_12595).
* Hydrogen peroxide => Oxygen. 2 Hydrogen peroxide <=> Oxygen + 2 H2O (R00009, EC 1.11.1.6). Catalysed by catalase: katA (PNC201_09255).
* D-Glycerate => 3-Phospho-D-glycerate. ATP + D-Glycerate <=> ADP + 3-Phospho-D-glycerate (R01514, EC 2.7.1.31). Catalysed by D-glycerate 3-kinase: PNC201_18000.
* (S)-Malate <=> Pyruvate. (S)-Malate + NAD+ <=> Pyruvate + CO2 + NADH + H+ (R00214, EC 1.1.1.38). Catalysed by malate dehydrogenase (oxaloacetate-decarboxylating): maeA (PNC201_08655).
* Acetate => Acetyl-CoA. ATP + Acetate + CoA <=> AMP + Diphosphate + Acetyl-CoA (R00235, EC 6.2.1.1). Catalysed by acetyl-CoA synthetase: acs1 (PNC201_03225).
* 10-Formyltetrahydrofolate => 5,10-Methenyltetrahydrofolate. 5,10-Methenyltetrahydrofolate + H2O <=> 10-Formyltetrahydrofolate + H+ (R01655, EC 3.5.4.9). Catalysed by methylenetetrahydrofolate dehydrogenase (NADP+) / methenyltetrahydrofolate cyclohydrolase: folD (PNC201_11575).
* 5,10-Methenyltetrahydrofolate => 5,10-Methylenetetrahydrofolate. 5,10-Methylenetetrahydrofolate + NADP+ <=> 5,10-Methenyltetrahydrofolate + NADPH (R01220, EC 1.5.1.5). Catalysed by methylenetetrahydrofolate dehydrogenase (NADP+) / methenyltetrahydrofolate cyclohydrolase: folD.
* 3-Oxopropanoate => Acetyl-CoA. 3-Oxopropanoate + CoA + NAD+ <=> Acetyl-CoA + CO2 + NADH + H+ (R00705, EC 1.2.1.18, 1.2.1.27). Catalysed by malonate-semialdehyde dehydrogenase (acetylating) / methylmalonate-semialdehyde dehydrogenase: mmsA (PNC201_09560).
* 3-Oxopropanoate => Acetyl-CoA. 3-Oxopropanoate + CoA + NADP+ <=> Acetyl-CoA + CO2 + NADPH + H+ (R00706, EC 1.2.1.18). Catalysed by malonate-semialdehyde dehydrogenase (acetylating) / methylmalonate-semialdehyde dehydrogenase: mmsA.
* 2-Dehydro-3-deoxy-D-gluconate => 2-Dehydro-3-deoxy-6-phospho-D-gluconate. ATP + 2-Dehydro-3-deoxy-D-gluconate <=> ADP + 2-Dehydro-3-deoxy-6-phospho-D-gluconate (R01541, EC 2.7.1.45). Catalysed by 2-dehydro-3-deoxygluconokinase: kdgK2 (PNC201_20390).
* Oxaloacetate => Phosphoenolpyruvate. ATP + Oxaloacetate <=> ADP + Phosphoenolpyruvate + CO2 (R00341, EC 4.1.1.49). Catalysed by phosphoenolpyruvate carboxykinase (ATP): pckA (PNC201_16470).
* (S)-Malate <=> Pyruvate + CO2. (S)-Malate + NADP+ <=> Pyruvate + CO2 + NADPH + H+ (R00216, EC 1.1.1.40). Catalysed by malate dehydrogenase (oxaloacetate-decarboxylating)(NADP+): maeB (PNC201_16205).
* D-Ribose 5-phosphate <=> 5-Phospho-alpha-D-ribose 1-diphosphate. ATP + D-Ribose 5-phosphate <=> AMP + 5-Phospho-alpha-D-ribose 1-diphosphate (R01049, EC 2.7.6.1). Catalysed by ribose-phosphate pyrophosphokinase: prs (PNC201_04115).
* Pyruvate => Acetyl-CoA. Pyruvate + CoA + NAD+ <=> Acetyl-CoA + CO2 + NADH + H+ (R00209, EC 1.2.1.104). Catalysed by pyruvate dehydrogenase E1 component: aceE (PNC201_03840); dihydrolipoyl dehydrogenase: lpdA, pdhD; pyruvate dehydrogenase E2 component (dihydrolipoyllysine-residue acetyltransferase): aceF (PNC201_03845).
* Crotonoyl-CoA => Butanoyl-CoA. Butanoyl-CoA + NAD+ <=> Crotonoyl-CoA + NADH + H+ (R01171, EC 1.3.1.44). Catalysed by enoyl-[acyl-carrier protein] reductase / trans-2-enoyl-CoA reductase (NAD+): PNC201_13575.
* (S)-3-Hydroxybutanoyl-CoA <=> Acetoacetyl-CoA. (S)-3-Hydroxybutanoyl-CoA + NADP+ <=> Acetoacetyl-CoA + NADPH + H+ (R01976, EC 1.1.1.157). Catalysed by 3-hydroxybutyryl-CoA dehydrogenase: mmgB (PNC201_02840).
* 2-Oxoglutarate => Succinyl-CoA. 2-Oxoglutarate + CoA + NAD+ <=> Succinyl-CoA + CO2 + NADH + H+ (R08549, EC 1.2.1.105). Catalysed by 2-oxoglutarate dehydrogenase E1 component: sucA; dihydrolipoyl dehydrogenase: lpdA, pdhD; 2-oxoglutarate dehydrogenase E2 component (dihydrolipoamide succinyltransferase): sucB1.
* alpha-D-Glucose 6-phosphate <=> beta-D-Fructose 6-phosphate (R02740, EC 5.3.1.9). Catalysed by glucose-6-phosphate isomerase: pgi.
* L-Serine => Ammonia + Pyruvate. L-Serine <=> Pyruvate + Ammonia (R00220, EC 4.3.1.17, 4.3.1.19). Catalysed by L-serine dehydratase: sdaA (PNC201_06160); threonine dehydratase: ilvA (PNC201_01245).
* Formaldehyde => Formate. S-Formylglutathione + H2O <=> Formate + Glutathione (R00527, EC 3.1.2.12). Catalysed by S-formylglutathione hydrolase: yeiG (PNC201_10000).
* Formaldehyde => Formate. S-(Hydroxymethyl)glutathione + NAD+ <=> S-Formylglutathione + NADH + H+ (R06983, EC 1.1.1.284). Catalysed by S-(hydroxymethyl)glutathione dehydrogenase / alcohol dehydrogenase: frmA (PNC201_09995).
* D-Glucono-1,5-lactone => D-Gluconic acid. D-Glucono-1,5-lactone + H2O <=> D-Gluconic acid (R01519, EC 3.1.1.17). Catalysed by gluconolactonase: gnl (PNC201_20400).

[Modules complete in this genome]
* Serine biosynthesis, glycerate-3P => serine (M00020)
* Cysteine biosynthesis, serine => cysteine (M00021)
* Citrate cycle, first carbon oxidation, oxaloacetate => 2-oxoglutarate (M00010)
* Citrate cycle, second carbon oxidation, 2-oxoglutarate => oxaloacetate (M00011)
* Glyoxylate cycle (M00012)
* Glycolysis, core module involving three-carbon compounds (M00002)
* Pentose phosphate pathway (Pentose phosphate cycle) (M00004)
* PRPP biosynthesis, ribose-5P => PRPP (M00005)
* Pentose phosphate pathway, oxidative phase, glucose-6P => ribulose-5P (M00006)
* Glycolysis (Embden-Meyerhof pathway), glucose => pyruvate (M00001)
* Pentose phosphate pathway, non-oxidative phase, fructose-6P => ribose-5P (M00007)
* Entner-Doudoroff pathway, glucose-6P => glyceraldehyde-3P + pyruvate (M00008)
* Citrate cycle (TCA cycle, Krebs cycle) (M00009)
* Glycine cleavage system (M00621)
* Phosphate acetyltransferase-acetate kinase pathway, acetyl-CoA => acetate (M00579)
* CAM (Crassulacean acid metabolism), dark (M00168)
* Pyruvate oxidation, pyruvate => acetyl-CoA (M00307)
* Methylcitrate cycle (M00982)
